PlantCoreMetabolism v2.0.0 (sshameer/Sorghum): prolinebiosynthesisII(fromarginine)
Organism: an organism or community that the file does not name
6 reactions.

reaction | equation | compartment | EC | gene rule | PMID
ORNITHINE-GLU-AMINOTRANSFERASE-RXN:Ornithine--oxo-acid aminotransferase | L-ORNITHINE + 2-KETOGLUTARATE <=> L-Glutamate + L GLUTAMATE GAMMA SEMIALDEHYDE | mitochondrion | 2.6.1.13 | - | -
SPONTPRO-RXN:NIL | L GLUTAMATE GAMMA SEMIALDEHYDE <=> H+ + H2O + L-DELTA-PYRROLINE_5-CARBOXYLATE | mitochondrion | - | - | -
ORNCARBAMTRANSFER-RXN:Ornithine carbamoyltransferase | L-ORNITHINE + CARBAMOYL-P <=> H+ + L-CITRULLINE + Pi | plastid | 2.1.3.3 | - | -
SPONTPRO-RXN:NIL | L-GLUTAMATE-GAMMA-SEMIALDEHYDE_c <=> L-DELTA1-PYRROLINE-5-CARBOXYLATE_c + H2O | cytoplasm | - | - | -
PYRROLINECARBREDUCT-RXN:Pyrroline-5-carboxylate reductase | NADH + H+ + L-DELTA1-PYRROLINE-5-CARBOXYLATE_c => L-Proline + NAD | cytoplasm | 1.5.1.2 | - | -
PYRROLINECARBREDUCT-RXN:Pyrroline-5-carboxylate reductase | NADPH + H+ + L-DELTA1-PYRROLINE-5-CARBOXYLATE_c => L-Proline + NADP | cytoplasm | 1.5.1.2 | - | -